Alanine, aspartate and glutamate metabolism in an organism or community that the file does not name
Subsystem of plastidial_model_duplicated_restricted_media_noATP_UB_5_21d_sbicolor_thylakoid (samseaver/omic_amn_mm), a genome-scale metabolic model of an organism or community that the file does not name. It holds 13 reactions.
The model file names no subsystems; reactions are grouped by the subsystem or pathway that their identifiers have in BiGG, VMH, KEGG or MetaCyc, so a group may be only a fragment of its pathway.

1. L-glutamate:NAD+ oxidoreductase (transaminating) (rxn00069_d0_f), EC 1.4.1.14
   NAD + 2 L-Glutamate => NADH + 2-Oxoglutarate + L-Glutamine + H+  (d0)

2. L-Alanine:2-oxoglutarate aminotransferase (rxn00191_d0_f), EC 2.6.1.2
   L-Alanine + 2-Oxoglutarate => Pyruvate + L-Glutamate  (d0)

3. L-Alanine:2-oxoglutarate aminotransferase (rxn00191_d0_r), EC 2.6.1.2
   Pyruvate + L-Glutamate => L-Alanine + 2-Oxoglutarate  (d0)

4. L-Aspartate:2-oxoglutarate aminotransferase (rxn00260_d0_f), EC 2.6.1.1
   L-Aspartate + 2-Oxoglutarate => L-Glutamate + Oxaloacetate  (d0)

5. L-Glutamate:ammonia ligase (ADP-forming) (rxn00187_d0), EC 6.3.1.2
   NH3 + ATP + L-Glutamate => ADP + Phosphate + L-Glutamine + H+  (d0)

6. L-aspartate:L-glutamine amido-ligase (AMP-forming) (rxn00416_d0), EC 6.3.5.4
   H2O + ATP + L-Aspartate + L-Glutamine => L-Asparagine + PPi + AMP + L-Glutamate + 2 H+  (d0)

7. L-Aspartate:2-oxoglutarate aminotransferase (rxn00260_d0_r), EC 2.6.1.1
   L-Glutamate + Oxaloacetate => L-Aspartate + 2-Oxoglutarate  (d0)

8. L-glutamate:NAD+ oxidoreductase (transaminating) (rxn00069_d0_r), EC 1.4.1.14
   NADH + 2-Oxoglutarate + L-Glutamine + H+ => NAD + 2 L-Glutamate  (d0)

9. L-Citrulline:L-aspartate ligase (AMP-forming) (rxn01434_d0), EC 6.3.4.5
   ATP + L-Aspartate + Citrulline => PPi + AMP + 2 H+ + L-Argininosuccinate  (d0)

10. N-(L-Argininosuccinate) arginie-lyase (rxn00802_d0_f), EC 4.3.2.1
   L-Argininosuccinate => L-Arginine + Fumarate  (d0)

11. N-(L-Argininosuccinate) arginie-lyase (rxn00802_d0_r), EC 4.3.2.1
   L-Arginine + Fumarate => L-Argininosuccinate  (d0)

12. L-Alanine:glyoxylate aminotransferase (rxn00272_d0_f), EC 2.6.1.44
   Glyoxalate + L-Alanine => Glycine + Pyruvate  (d0)

13. L-Alanine:glyoxylate aminotransferase (rxn00272_d0_r), EC 2.6.1.44
   Glycine + Pyruvate => Glyoxalate + L-Alanine  (d0)